De Novo Triacylglycerol Biosynthesis TG(19:0/i-22:0/15:0) (SMP0101737, PW102777)

Organism: Mus musculus
Category: Metabolic

Summary:
A triglyceride (TG, triacylglycerol, TAG, or triacylglyceride) is an ester derived from glycerol and three fatty acids. Triglycerides are the main constituents of body fat in humans and other animals, as well as vegetable fat. They are also present in the blood to enable the bidirectional transference of adipose fat and blood glucose from the liver, and are a major component of human skin oils (Wikipedia). De novo biosynthesis of triglycerides is also known as the phosphatidic acid pathway, and it is mainly associated with the liver and adipose tissue. All membrane-localized enzymes are coloured dark green in the image. First, dihydroxyacetone phosphate (or glycerone phosphate) from glycolysis is used by the cytosolic enzyme glycerol-3-phosphate dehydrogenase [NAD(+)] to synthesize sn-glycerol 3-phosphate. Second, the mitochondrial outer membrane enzyme glycerol-3-phosphate acyltransferase esterifies an acyl-group to the sn-1 position of sn-glycerol 3-phosphate to form 1-acyl-sn-glycerol 3-phosphate (lysophosphatidic acid or LPA). The next three steps are localized to the endoplasmic reticulum membrane. The enzyme 1-acyl-sn-glycerol-3-phosphate acyltransferase converts LPA into phosphatidic acid (1,2-diacyl-sn-glycerol 3-phosphate) by esterifying an acyl-group to the sn-2 position of the glycerol backbone. Next, magnesium-dependent phosphatidate phosphatase catalyzes the conversion of phosphatidic acid into diacylglycerol. Last, the enzyme diacylglycerol O-acyltransferase synthesizes triacylglycerol from diacylglycerol and a fatty acyl-CoA.

Steps:
1. NADH + Dihydroxyacetone phosphate + Hydrogen Ion => NAD + Glycerol 3-phosphate; catalysed by Glycerol-3-phosphate dehydrogenase [NAD(+)], cytoplasmic (Gpd1)
2. Nonadecanoyl-CoA + Glycerol 3-phosphate => Coenzyme A + LPA(19:0/0:0); catalysed by Glycerol-3-phosphate acyltransferase 1, mitochondrial (Gpam)
3. Transport: LPA(19:0/0:0) [Mitochondrial Outer Membrane] => LPA(19:0/0:0) [Endoplasmic Reticulum Membrane]
4. Isodocosanoyl-CoA + LPA(19:0/0:0) => Coenzyme A + PA(19:0/i-22:0); catalysed by 1-acyl-sn-glycerol-3-phosphate acyltransferase beta (Agpat2)
5. PA(19:0/i-22:0) + Water => DG(19:0/i-22:0/0:0) + Phosphate; catalysed by Phosphatidate phosphatase LPIN1 (Lpin1)
6. DG(19:0/i-22:0/0:0) + Pentadecanoyl-CoA => Coenzyme A + TG(19:0/i-22:0/15:0); catalysed by Diacylglycerol O-acyltransferase 1 (Dgat1)

Linked pathways:
Glycolysis via Dihydroxyacetone phosphate

Proteins:
Diacylglycerol O-acyltransferase 1 (Dgat1, Q9Z2A7); Glycerol-3-phosphate acyltransferase 1, mitochondrial (Gpam, Q61586); Phosphatidate phosphatase LPIN1 (Lpin1, Q91ZP3); 1-acyl-sn-glycerol-3-phosphate acyltransferase beta (Agpat2, Q8K3K7); Glycerol-3-phosphate dehydrogenase [NAD(+)], cytoplasmic (Gpd1, P13707)

Metabolites:
Coenzyme A; DG(19:0/i-22:0/0:0); Dihydroxyacetone phosphate; Glycerol 3-phosphate; Hydrogen Ion; Isodocosanoyl-CoA; LPA(19:0/0:0); NAD; NADH; Nonadecanoyl-CoA; PA(19:0/i-22:0); Pentadecanoyl-CoA; Phosphate; TG(19:0/i-22:0/15:0); Water